One subsystem of Path2Models BMID000000141913, a genome-scale metabolic model of Leuconostoc mesenteroides subsp. mesenteroides (strain ATCC 8293 / NCDO 523): 15 reactions and 13 genes.
The model assigns no subsystems; reactions are grouped by the KEGG pathway of their KEGG reaction, so a group may be only a fragment of its pathway. Arrows are two-way because the pipeline did not curate directions.

1. pyruvate:pyruvate acetaldehydetransferase (decarboxylating), EC 2.2.1.6, 4.1.3.18
   H(+) + 2 pyruvate <-> CO(2) + 2-acetyllactate  (intracellular)
   Genes: alsS or LEUM_RS09535 or ilvB
   KEGG R00006, R00226

2. 2,3-Dihydroxy-3-methylbutanoate:NADP+ oxidoreductase (isomerizing), EC 1.1.1.86
   H(+) + 2-acetyllactate + NADPH <-> NADP(+) + 2,3-dihydroxy-3-methylbutanoate  (intracellular)
   Genes: ilvC
   KEGG R03051, R04439

3. 2,3-Dihydroxy-3-methylbutanoate hydro-lyase, EC 4.2.1.9
   2,3-dihydroxy-3-methylbutanoate <-> H2O + 3-methyl-2-oxobutanoate  (intracellular)
   Genes: ilvD
   KEGG R01209, R04441

4. L-Valine:2-oxoglutarate aminotransferase, EC 2.6.1.42, 2.6.1.6
   3-methyl-2-oxobutanoate + L-glutamate <-> L-valine zwitterion + 2-oxoglutarate  (intracellular)
   Genes: LEUM_RS06440
   KEGG R01214

5. (R)-Pantoate:NADP+ 2-oxidoreductase, EC 1.1.1.169
   H(+) + NADPH + 2-dehydropantoate <-> NADP(+) + (R)-pantoate  (intracellular)
   Genes: LEUM_RS01245 or LEUM_RS07225
   KEGG R02472

6. N-[(R)-4'-Phosphopantothenoyl]-L-cysteine carboxy-lyase, EC 4.1.1.36
   H(+) + N-[(R)-4-phosphonatopantothenoyl]-L-cysteinate <-> CO(2) + D-pantetheine 4'-phosphate  (intracellular)
   Genes: coaBC
   KEGG R03269

7. ATP:pantothenate 4'-phosphotransferase, EC 2.7.1.33, 2.7.1.34
   H(+) + D-pantetheine 4'-phosphate + ADP <-> pantetheine + ATP  (intracellular)
   Genes: LEUM_RS09160
   KEGG R02971

8. ATP:pantetheine-4'-phosphate adenylyltransferase, EC 2.7.7.3
   H(+) + ATP + D-pantetheine 4'-phosphate <-> diphosphate(3-) + 3'-dephospho-CoA(2-)  (intracellular)
   Genes: coaD
   KEGG R03035

9. ATP:dephospho-CoA 3'-phosphotransferase, EC 2.7.1.24
   H(+) + CoA + ADP <-> ATP + 3'-dephospho-CoA(2-)  (intracellular)
   Genes: coaE
   KEGG R00130

10. Dephospho-CoA nucleotidohydrolase, EC 3.6.1.9
   H2O + 3'-dephospho-CoA(2-) <-> 2 H(+) + AMP + D-pantetheine 4'-phosphate  (intracellular)
   Genes: coaD
   KEGG R03036

11. (R)-4'-Phosphopantothenate:L-cysteine ligase, EC 6.3.2.5
   H(+) + diphosphate(3-) + AMP + N-[(R)-4-phosphonatopantothenoyl]-L-cysteinate <-> ATP + (R)-4'-phosphopantothenate + L-cysteine zwitterion  (intracellular)
   Genes: coaBC
   KEGG R04230

12. (R)-4'-Phosphopantothenate:L-cysteine ligase, EC 6.3.2.5
   (R)-4'-phosphopantothenate + L-cysteine zwitterion + CTP(3-) <-> H(+) + diphosphate(3-) + CMP + N-[(R)-4-phosphonatopantothenoyl]-L-cysteinate  (intracellular)
   Genes: coaBC
   KEGG R04231

13. ATP:pantothenate 4'-phosphotransferase, EC 2.7.1.33
   H(+) + N-[(R)-4-phosphonatopantothenoyl]-L-cysteinate + ADP <-> ATP + N-[(R)-pantothenoyl]-L-cysteinate  (intracellular)
   Genes: LEUM_RS09160
   KEGG R04391

14. ATP:pantothenate 4'-phosphotransferase, EC 2.7.1.33
   H(+) + (R)-4'-phosphopantothenate + ADP <-> ATP + (R)-pantothenate  (intracellular)
   Genes: LEUM_RS09160
   KEGG R03018

15. CoA:apo-[acyl-carrier-protein] pantetheinephosphotransferase, EC 2.7.8.-, 2.7.8.7
   CoA + apo-[acyl-carrier protein] <-> adenosine 3',5'-bisphosphate + holo-[acyl-carrier protein]  (intracellular)
   Genes: acpS
   KEGG R01625

Subsystem: Pantothenate and CoA biosynthesis